Methane metabolism - Streptococcus constellatus subsp. pharyngis C818
KEGG pathway scos00680
Organism: Streptococcus constellatus subsp. pharyngis C818 (Prokaryotes > Bacteria > Bacilli > Streptococcus)
The steps and any description are KEGG's general ones. This genome's genes are matched to them by orthology.
Class: Metabolism > Energy metabolism

Formaldehyde assimilation, ribulose monophosphate pathway (module M00345, partly present)
1) D-Ribulose 5-phosphate + Formaldehyde => D-arabino-Hex-3-ulose 6-phosphate. Reaction R05338. No gene is listed for this step.
2) D-arabino-Hex-3-ulose 6-phosphate => D-Fructose 6-phosphate. Reaction R05339. No gene is listed for this step.
3) D-Fructose 6-phosphate => D-Fructose 1,6-bisphosphate. ATP + D-Fructose 6-phosphate <=> ADP + D-Fructose 1,6-bisphosphate (R00756, EC 2.7.1.11). Catalysed by 6-phosphofructokinase 1: pfkA (SCR2_0694).
4) D-Fructose 1,6-bisphosphate <=> D-Glyceraldehyde 3-phosphate. D-Fructose 1,6-bisphosphate <=> Glycerone phosphate + D-Glyceraldehyde 3-phosphate (R01068, EC 4.1.2.13). Catalysed by fructose-bisphosphate aldolase, class II: fba (SCR2_0354).

Further reactions
Glycine => L-Serine. 5,10-Methylenetetrahydrofolate + Glycine + H2O <=> Tetrahydrofolate + L-Serine (R00945, EC 2.1.2.1). Catalysed by glycine hydroxymethyltransferase: glyA (SCR2_0845).
2-Phospho-D-glycerate <=> Phosphoenolpyruvate. 2-Phospho-D-glycerate <=> Phosphoenolpyruvate + H2O (R00658, EC 4.2.1.11). Catalysed by enolase 1/2/3: eno (SCR2_0912).
Phosphoenolpyruvate => Oxaloacetate. Orthophosphate + Oxaloacetate <=> H2O + Phosphoenolpyruvate + CO2 (R00345, EC 4.1.1.31). Catalysed by phosphoenolpyruvate carboxylase: ppc (SCR2_1307).
Acetate <=> Acetyl phosphate. ATP + Acetate <=> ADP + Acetyl phosphate (R00315, EC 2.7.2.1). Catalysed by acetate kinase: ackA (SCR2_1681).
Acetyl phosphate <=> Acetyl-CoA. Acetyl-CoA + Orthophosphate <=> CoA + Acetyl phosphate (R00230, EC 2.3.1.8). Catalysed by phosphate acetyltransferase: pta (SCR2_0723).
D-Fructose 1,6-bisphosphate => D-Fructose 6-phosphate. D-Fructose 1,6-bisphosphate + H2O <=> D-Fructose 6-phosphate + Orthophosphate (R00762, EC 3.1.3.11). Catalysed by fructose-1,6-bisphosphatase III: SCR2_1011.
O-Phospho-L-serine => L-Serine. O-Phospho-L-serine + H2O <=> L-Serine + Orthophosphate (R00582, EC 3.1.3.3). Catalysed by phosphoserine phosphatase: serB (SCR2_1037).
L-Serine => 5,10-Methylenetetrahydromethanopterin. L-Serine + 5,6,7,8-Tetrahydromethanopterin <=> 5,10-Methylenetetrahydromethanopterin + Glycine + H2O (R09099, EC 2.1.2.1). Catalysed by glycine hydroxymethyltransferase: glyA.
2-Phospho-D-glycerate <=> 3-Phospho-D-glycerate (R01518, EC 5.4.2.11). Catalysed by 2,3-bisphosphoglycerate-dependent phosphoglycerate mutase: SCR2_0686, gpmA (SCR2_1404).
